Porphyrin and chlorophyll metabolism in Granulosicoccus antarcticus IMCC3135
Subsystem of KBase model GCF_002215215.1, a genome-scale metabolic model of Granulosicoccus antarcticus IMCC3135. It holds 36 reactions and 28 genes.
The model file names no subsystems; reactions are grouped by the subsystem or pathway that their identifiers have in BiGG, VMH, KEGG or MetaCyc, so a group may be only a fragment of its pathway.

- 4 H+ + UroporphyrinogenI <-> 4 CO2 + CoproporphyrinogenI in the cytosol. Uroporphyrinogen I carboxy-lyase (EC 4.1.1.37), encoded by IMCC3135_RS05080.
- S-Adenosyl-L-methionine + Precorrin 2 <-> S-Adenosyl-homocysteine + H+ + Precorrin 3A in the cytosol. S-Adenosyl-L-methionine:precorrin-4 C20-methyltransferase (EC 2.1.1.130), encoded by IMCC3135_RS08785.
- H2O + S-Adenosyl-L-methionine + Precorrin 5 <-> S-Adenosyl-homocysteine + Acetate + 2 H+ + Precorrin 6A in the cytosol. Precorrin 5 <=> Precorrin 6X (EC 2.1.1.152), encoded by IMCC3135_RS08820.
- S-Adenosyl-L-methionine + Cobalt-precorrin 4 <-> S-Adenosyl-homocysteine + H+ + Cobalt-precorrin 5 in the cytosol. cobalt-precorrin-4 methyltransferase (EC 2.1.1.133), encoded by IMCC3135_RS08810.
- S-Adenosyl-L-methionine + Precorrin 4 <-> S-Adenosyl-homocysteine + H+ + Precorrin 5 in the cytosol. S-adenosyl-L-methionine:precorrin-4 C11 methyltransferase (EC 2.1.1.133), encoded by IMCC3135_RS08810.
- S-Adenosyl-L-methionine + Precorrin 3B <-> S-Adenosyl-homocysteine + 2 H+ + Precorrin 4 in the cytosol. S-Adenosyl-L-methionine:precorrin-3B C17-methyltransferase (EC 2.1.1.131), encoded by IMCC3135_RS08790.
- S-Adenosyl-L-methionine + Cobalt-precorrin 3 <-> S-Adenosyl-homocysteine + Cobalt-precorrin 4 in the cytosol. precorrin-3B C17-methyltransferase (EC 2.1.1.131), encoded by IMCC3135_RS08790.
- ATP + H+ + Cob(I)yrinate diamide <-> Triphosphate + Adenosyl cobyrinate diamide in the cytosol. ATP:cob(I)yrinic acid-a,c-diamide Cobeta-adenosyltransferase (EC 2.5.1.17), encoded by IMCC3135_RS08470.
- ATP + H+ + Cobinamide <-> Triphosphate + Adenosyl cobinamide in the cytosol. ATP:cobinamide Cobeta-adenosyltransferase (EC 2.5.1.17), encoded by IMCC3135_RS08470.
- ATP + Adenosyl cobinamide <-> ADP + H+ + Adenosyl cobinamide phosphate in the cytosol. Adenosyl cobinamide kinase (EC 2.7.1.156), encoded by IMCC3135_RS06135.
- ATP + (R)-1-Aminopropan-2-yl phosphate + Adenosylcobyric acid <-> ADP + Phosphate + H+ + Adenosyl cobinamide phosphate in the cytosol. adenosylcobyric acid:(R)-1-aminopropan-2-yl phosphate ligase (EC 6.3.1.10), encoded by IMCC3135_RS08465.
- GTP + Adenosyl cobinamide phosphate <-> PPi + H+ + Adenosylcobinamide-GDP in the cytosol. Adenosyl cobinamide phosphate guanyltransferase (EC 2.7.7.62), encoded by IMCC3135_RS06135.
- alpha-Ribazole + Adenosylcobinamide-GDP <-> H+ + GMP + Calomide in the cytosol. Adenosylcobalamin 5'-phosphate synthase (EC 2.7.8.26), encoded by IMCC3135_RS25135.
- GTP + Adenosyl cobinamide <-> GDP + H+ + Adenosyl cobinamide phosphate in the cytosol. rxn04413 (EC 2.7.1.156), encoded by IMCC3135_RS06135.
- ATP + 1-Aminopropan-2-ol + Adenosylcobyric acid <-> ADP + Phosphate + H+ + Adenosyl cobinamide in the cytosol. adenosylcobyric acid:(R)-1-aminopropan-2-ol ligase (ADP-forming) (EC 6.3.1.10), encoded by IMCC3135_RS08465.
- 4 H2O + 4 ATP + 4 L-Glutamine + Adenosyl cobyrinate diamide <-> 4 ADP + 4 Phosphate + 4 L-Glutamate + 4 H+ + Adenosylcobyric acid in the cytosol. adenosylcobyric acid synthase (glutamine-hydrolysing) (EC 6.3.5.10), encoded by IMCC3135_RS05955.
- ATP + L-Glutamate + tRNA-Glu -> PPi + AMP + H+ + L-Glutamyl-tRNA-Glu in the cytosol. L-Glutamate:tRNA(Glu) ligase (AMP-forming) (EC 6.1.1.17, 6.1.1.24), encoded by IMCC3135_RS28660.
- NADPH + H+ + L-Glutamyl-tRNA-Glu <-> NADP + L-Glutamate1-semialdehyde + tRNA-Glu in the cytosol. L-glutamate-semialdehyde: NADP+ oxidoreductase(L-glutamyl-tRNA(Glu)-forming) (EC 1.2.1.70), encoded by IMCC3135_RS10505.
- 5-Aminolevulinate <-> L-Glutamate1-semialdehyde in the cytosol. (S)-4-Amino-5-oxopentanoate 4,5-aminomutase (EC 5.4.3.8), encoded by IMCC3135_RS10140.
- 2 5-Aminolevulinate -> 2 H2O + H+ + Porphobilinogen in the cytosol. 5-aminolevulinate hydro-lyase (adding 5-aminolevulinate and cyclizing; porphobilinogen-forming) (EC 4.2.1.24), encoded by IMCC3135_RS06530.
- H2O + 4 Porphobilinogen -> 4 NH3 + Hydroxymethylbilane in the cytosol. porphobilinogen:(4-[2-carboxyethyl]-3-[carboxymethyl]pyrrol-2-yl)methyltransferase (hydrolysing) (EC 2.5.1.61, 4.3.1.8), encoded by IMCC3135_RS12155.
- Hydroxymethylbilane -> H2O + UroporphyrinogenIII in the cytosol. Hydroxymethylbilane hydro-lyase(cyclizing) (EC 4.2.1.75), no gene assigned.
- 4 H+ + UroporphyrinogenIII <-> 4 CO2 + CoproporphyrinogenIII in the cytosol. Uroporphyrinogen-III carboxy-lyase (EC 4.1.1.37), encoded by IMCC3135_RS05080.
- 2 S-Adenosyl-L-methionine + CoproporphyrinogenIII <-> 2 CO2 + 2 L-Methionine + ProtoporphyrinogenIX + 2 5'-Deoxyadenosine in the cytosol. coproporphyrinogen-III:S-adenosyl-L-methionine oxidoreductase(decarboxylating) (EC 1.3.98.3, 1.3.99.22), encoded by IMCC3135_RS12530.
- O2 + 2 H+ + CoproporphyrinogenIII <-> 2 H2O + 2 CO2 + ProtoporphyrinogenIX in the cytosol. Coproporphyrinogen:oxygen oxidoreductase(decarboxylating) (EC 1.3.3.3), encoded by IMCC3135_RS06630.
- 3 O2 + 2 ProtoporphyrinogenIX -> 6 H2O + 2 Protoporphyrin in the cytosol. Protoporphyrinogen-IX:oxygen oxidoreductase (EC 1.3.3.4), no gene assigned.
- Protoporphyrin + Fe2+ <-> Heme + 2 H+ in the cytosol. protoheme ferro-lyase (protoporphyrin-forming) (EC 4.99.1.1), encoded by IMCC3135_RS01415.
- H2O + Heme + Farnesyldiphosphate <-> PPi + H+ + hemeO in the cytosol. protoheme IX farnesyltransferase (EC 2.5.1.-), encoded by IMCC3135_RS05160.
- 2 H+ + Cobalt-precorrin 8 <-> Cobyrinate in the cytosol. precorrin-8X methylmutase (EC 5.4.1.2, 5.4.99.60), encoded by IMCC3135_RS08780.
- H2O + ATP + Co2+ + Hydrogenobyrinate diamide <-> ADP + Phosphate + 2 H+ + Cob(II)yrinate diamide in the cytosol. hydrogenobyrinic-acid-a,c-diamide:cobalt cobalt-ligase (ADP-forming) (EC 6.6.1.2), encoded by IMCC3135_RS07940 or (IMCC3135_RS32285 and IMCC3135_RS07945).
- Nicotinate ribonucleotide + Dimethylbenzimidazole <-> H+ + Niacin + alpha-Ribazole 5'-phosphate in the cytosol. Nicotinate-nucleotide:dimethylbenzimidazole phospho-D-ribosyltransferase (EC 2.4.2.21), encoded by IMCC3135_RS25140.
- H2O + alpha-Ribazole 5'-phosphate -> Phosphate + alpha-Ribazole in the cytosol. alpha-ribazole 5-phosphate phosphatase (EC 3.1.3.73), encoded by IMCC3135_RS25130.
- 2 H+ + Siroheme <-> Sirohydrochlorin + Fe2+ in the cytosol. S-Adenosyl-L-methionine:uroporphyrin-III C-methyltransferase (EC 4.99.1.4), encoded by IMCC3135_RS06975.
- O2 + 4 H+ + 4 Fe2+ <-> 2 H2O + 4 fe3 in the cytosol. Fe(II):oxygen oxidoreductase (EC 1.16.3.1), encoded by IMCC3135_RS25830 and IMCC3135_RS10720.
- 3 H+ + Precorrin 8 <-> Hydrogenobyrinate in the cytosol. Precorrin 8X 11,12-methylmutase (EC 5.4.1.2, 5.4.99.61), encoded by IMCC3135_RS08780.
- NAD + Precorrin 2 -> NADH + 2 H+ + Sirohydrochlorin in the cytosol. S-Adenosyl-L-methionine:uroporphyrin-III C-methyltransferase (EC 1.3.1.76), no gene assigned.

Genes: IMCC3135_RS08820, IMCC3135_RS05080, IMCC3135_RS08810, IMCC3135_RS08465, IMCC3135_RS08785, IMCC3135_RS12155, IMCC3135_RS08470, IMCC3135_RS28660, IMCC3135_RS06530, IMCC3135_RS06135, IMCC3135_RS10140, IMCC3135_RS05955, IMCC3135_RS08780, IMCC3135_RS12530, IMCC3135_RS05160, IMCC3135_RS07940, IMCC3135_RS32285, IMCC3135_RS07945, IMCC3135_RS25130, IMCC3135_RS06630, IMCC3135_RS25135, IMCC3135_RS08790, IMCC3135_RS25830, IMCC3135_RS10720, IMCC3135_RS25140, IMCC3135_RS06975, IMCC3135_RS10505, IMCC3135_RS01415